# Biosynthesis of secondary metabolites - Mesorhizobium ciceri biovar biserrulae (part 1 of 3)
KEGG pathway mci01110
Organism: Mesorhizobium ciceri biovar biserrulae (Prokaryotes > Bacteria > Alphaproteobacteria > Mesorhizobium)
Derived from the reference map by orthology, which does not show that the pathway is active here.
Class: Pathway map

## Valine/isoleucine biosynthesis, pyruvate => valine / 2-oxobutanoate => isoleucine (module M00019, complete in this genome)
1. Pyruvate <=> (S)-2-Acetolactate. (S)-2-Acetolactate + CO2 <=> 2 Pyruvate (R00226, EC 2.2.1.6). Catalysed by acetolactate synthase I/II/III large subunit: Mesci_0314, Mesci_1514, Mesci_2576, Mesci_3112, Mesci_3212, Mesci_3241, Mesci_5249; acetolactate synthase I/III small subunit: Mesci_3242.
2. (S)-2-Acetolactate <=> 3-Hydroxy-3-methyl-2-oxobutanoic acid (R05071, EC 1.1.1.86). Catalysed by ketol-acid reductoisomerase: Mesci_3259.
3. 3-Hydroxy-3-methyl-2-oxobutanoic acid <=> (R)-2,3-Dihydroxy-3-methylbutanoate. (R)-2,3-Dihydroxy-3-methylbutanoate + NADP+ <=> 3-Hydroxy-3-methyl-2-oxobutanoic acid + NADPH + H+ (R04440, EC 1.1.1.86). Catalysed by ketol-acid reductoisomerase: Mesci_3259.
* Alternative to steps 2-3: (S)-2-Acetolactate => (R)-2,3-Dihydroxy-3-methylbutanoate. (R)-2,3-Dihydroxy-3-methylbutanoate + NADP+ <=> (S)-2-Acetolactate + NADPH + H+ (R04439, EC 1.1.1.86). Catalysed by ketol-acid reductoisomerase: Mesci_3259.
4. (R)-2,3-Dihydroxy-3-methylbutanoate <=> 3-Methyl-2-oxobutanoic acid. (R)-2,3-Dihydroxy-3-methylbutanoate <=> 3-Methyl-2-oxobutanoic acid + H2O (R04441, EC 4.2.1.9). Catalysed by dihydroxy-acid dehydratase: Mesci_0165, Mesci_3483.
5. 3-Methyl-2-oxobutanoic acid <=> L-Valine. L-Valine + 2-Oxoglutarate <=> 3-Methyl-2-oxobutanoic acid + L-Glutamate (R01214, EC 2.6.1.42). Catalysed by branched-chain amino acid aminotransferase: Mesci_2177, Mesci_4909.
6. New starting compound: 2-Oxobutanoate <=> (S)-2-Aceto-2-hydroxybutanoate. Pyruvate + 2-Oxobutanoate <=> (S)-2-Aceto-2-hydroxybutanoate + CO2 (R08648, EC 2.2.1.6). Catalysed by acetolactate synthase I/II/III large subunit: Mesci_0314, Mesci_1514, Mesci_2576, Mesci_3112, Mesci_3212, Mesci_3241, Mesci_5249; acetolactate synthase I/III small subunit: Mesci_3242.
7. (S)-2-Aceto-2-hydroxybutanoate <=> (R)-3-Hydroxy-3-methyl-2-oxopentanoate (R05069, EC 1.1.1.86). Catalysed by ketol-acid reductoisomerase: Mesci_3259.
8. (R)-3-Hydroxy-3-methyl-2-oxopentanoate <=> (R)-2,3-Dihydroxy-3-methylpentanoate. (R)-2,3-Dihydroxy-3-methylpentanoate + NADP+ <=> (R)-3-Hydroxy-3-methyl-2-oxopentanoate + NADPH + H+ (R05068, EC 1.1.1.86). Catalysed by ketol-acid reductoisomerase: Mesci_3259.
9. (R)-2,3-Dihydroxy-3-methylpentanoate <=> (S)-3-Methyl-2-oxopentanoic acid. (R)-2,3-Dihydroxy-3-methylpentanoate <=> (S)-3-Methyl-2-oxopentanoic acid + H2O (R05070, EC 4.2.1.9). Catalysed by dihydroxy-acid dehydratase: Mesci_0165, Mesci_3483.
10. (S)-3-Methyl-2-oxopentanoic acid <=> L-Isoleucine. L-Isoleucine + 2-Oxoglutarate <=> (S)-3-Methyl-2-oxopentanoic acid + L-Glutamate (R02199, EC 2.6.1.42). Catalysed by branched-chain amino acid aminotransferase: Mesci_2177, Mesci_4909.

## Histidine biosynthesis, PRPP => histidine (module M00026, complete in this genome)
1. 5-Phospho-alpha-D-ribose 1-diphosphate <=> 1-(5-Phospho-D-ribosyl)-ATP. 1-(5-Phospho-D-ribosyl)-ATP + Diphosphate <=> ATP + 5-Phospho-alpha-D-ribose 1-diphosphate (R01071, EC 2.4.2.17). Catalysed by ATP phosphoribosyltransferase: Mesci_2533; ATP phosphoribosyltransferase regulatory subunit: Mesci_2532.
2. 1-(5-Phospho-D-ribosyl)-ATP <=> Phosphoribosyl-AMP. 1-(5-Phospho-D-ribosyl)-ATP + H2O <=> Phosphoribosyl-AMP + Diphosphate (R04035, EC 3.6.1.31). Catalysed by phosphoribosyl-ATP pyrophosphohydrolase: Mesci_0475.
3. Phosphoribosyl-AMP <=> 5-(5-Phospho-D-ribosylaminoformimino)-1-(5-phosphoribosyl)-imidazole-4-carboxamide. Phosphoribosyl-AMP + H2O <=> 5-(5-Phospho-D-ribosylaminoformimino)-1-(5-phosphoribosyl)-imidazole-4-carboxamide (R04037, EC 3.5.4.19). Catalysed by phosphoribosyl-AMP cyclohydrolase: Mesci_4209.
4. 5-(5-Phospho-D-ribosylaminoformimino)-1-(5-phosphoribosyl)-imidazole-4-carboxamide <=> N-(5'-Phospho-D-1'-ribulosylformimino)-5-amino-1-(5''-phospho-D-ribosyl)-4-imidazolecarboxamide (R04640, EC 5.3.1.16). Catalysed by phosphoribosylformimino-5-aminoimidazole carboxamide ribotide isomerase: Mesci_0478, Mesci_4264.
5. N-(5'-Phospho-D-1'-ribulosylformimino)-5-amino-1-(5''-phospho-D-ribosyl)-4-imidazolecarboxamide <=> D-erythro-1-(Imidazol-4-yl)glycerol 3-phosphate. N-(5'-Phospho-D-1'-ribulosylformimino)-5-amino-1-(5''-phospho-D-ribosyl)-4-imidazolecarboxamide + L-Glutamine <=> D-erythro-1-(Imidazol-4-yl)glycerol 3-phosphate + 1-(5'-Phosphoribosyl)-5-amino-4-imidazolecarboxamide + L-Glutamate (R04558, EC 4.3.2.10). Catalysed by imidazole glycerol-phosphate synthase subunit HisF: Mesci_0476; imidazole glycerol-phosphate synthase subunit HisH: Mesci_0480.
6. D-erythro-1-(Imidazol-4-yl)glycerol 3-phosphate <=> 3-(Imidazol-4-yl)-2-oxopropyl phosphate. D-erythro-1-(Imidazol-4-yl)glycerol 3-phosphate <=> 3-(Imidazol-4-yl)-2-oxopropyl phosphate + H2O (R03457, EC 4.2.1.19). Catalysed by imidazoleglycerol-phosphate dehydratase: Mesci_0482.
7. 3-(Imidazol-4-yl)-2-oxopropyl phosphate <=> L-Histidinol phosphate. L-Histidinol phosphate + 2-Oxoglutarate <=> 3-(Imidazol-4-yl)-2-oxopropyl phosphate + L-Glutamate (R03243, EC 2.6.1.9). Catalysed by histidinol-phosphate aminotransferase: Mesci_1537, Mesci_2597, Mesci_2661, Mesci_4841.
8. L-Histidinol phosphate <=> L-Histidinol. L-Histidinol phosphate + H2O <=> L-Histidinol + Orthophosphate (R03013, EC 3.1.3.15). Catalysed by histidinol-phosphatase: Mesci_1873.
9. L-Histidinol <=> L-Histidinal. L-Histidinol + NAD+ <=> L-Histidinal + NADH + H+ (R03012, EC 1.1.1.23). Catalysed by histidinol dehydrogenase: Mesci_2368, Mesci_2664.
10. L-Histidinal <=> L-Histidine. L-Histidinal + H2O + NAD+ <=> L-Histidine + NADH + H+ (R01163, EC 1.1.1.23). Catalysed by histidinol dehydrogenase: Mesci_2368, Mesci_2664.

## Shikimate pathway, phosphoenolpyruvate + erythrose-4P => chorismate (module M00022, complete in this genome)
1. Phosphoenolpyruvate + D-Erythrose 4-phosphate <=> 2-Dehydro-3-deoxy-D-arabino-heptonate 7-phosphate. Phosphoenolpyruvate + D-Erythrose 4-phosphate + H2O <=> 2-Dehydro-3-deoxy-D-arabino-heptonate 7-phosphate + Orthophosphate (R01826, EC 2.5.1.54). Catalysed by 3-deoxy-7-phosphoheptulonate synthase: Mesci_0498, Mesci_4129.
2. 2-Dehydro-3-deoxy-D-arabino-heptonate 7-phosphate <=> 3-Dehydroquinate. 2-Dehydro-3-deoxy-D-arabino-heptonate 7-phosphate <=> 3-Dehydroquinate + Orthophosphate (R03083, EC 4.2.3.4). Catalysed by 3-dehydroquinate synthase: Mesci_1508.
3. 3-Dehydroquinate <=> 3-Dehydroshikimate. 3-Dehydroquinate <=> 3-Dehydroshikimate + H2O (R03084, EC 4.2.1.10). Catalysed by 3-dehydroquinate dehydratase II: Mesci_3559.
4. 3-Dehydroshikimate <=> Shikimate. Shikimate + NADP+ <=> 3-Dehydroshikimate + NADPH + H+ (R02413, EC 1.1.1.25). Catalysed by shikimate dehydrogenase: Mesci_0866.
5. Shikimate <=> Shikimate 3-phosphate. ATP + Shikimate <=> ADP + Shikimate 3-phosphate (R02412, EC 2.7.1.71). Catalysed by shikimate kinase: Mesci_1507.
6. Shikimate 3-phosphate <=> 5-O-(1-Carboxyvinyl)-3-phosphoshikimate. Phosphoenolpyruvate + Shikimate 3-phosphate <=> Orthophosphate + 5-O-(1-Carboxyvinyl)-3-phosphoshikimate (R03460, EC 2.5.1.19). Catalysed by 3-phosphoshikimate 1-carboxyvinyltransferase: Mesci_0310.
7. 5-O-(1-Carboxyvinyl)-3-phosphoshikimate <=> Chorismate. 5-O-(1-Carboxyvinyl)-3-phosphoshikimate <=> Chorismate + Orthophosphate (R01714, EC 4.2.3.5). Catalysed by chorismate synthase: Mesci_5047.

## Tryptophan biosynthesis, chorismate => tryptophan (module M00023, complete in this genome)
1. Chorismate <=> Anthranilate. Chorismate + Ammonia <=> Anthranilate + Pyruvate + H2O (R00985, EC 4.1.3.27). Catalysed by anthranilate synthase: Mesci_2100. Alternatively: Chorismate + L-Glutamine <=> Anthranilate + Pyruvate + L-Glutamate (R00986, EC 4.1.3.27). Catalysed by anthranilate synthase: Mesci_2100.
2. Anthranilate <=> N-(5-Phospho-D-ribosyl)anthranilate. N-(5-Phospho-D-ribosyl)anthranilate + Diphosphate <=> Anthranilate + 5-Phospho-alpha-D-ribose 1-diphosphate (R01073, EC 2.4.2.18). Catalysed by anthranilate phosphoribosyltransferase: Mesci_3958.
3. N-(5-Phospho-D-ribosyl)anthranilate <=> 1-(2-Carboxyphenylamino)-1-deoxy-D-ribulose 5-phosphate (R03509, EC 5.3.1.24). Catalysed by phosphoribosylanthranilate isomerase: Mesci_0449.
4. 1-(2-Carboxyphenylamino)-1-deoxy-D-ribulose 5-phosphate <=> Indoleglycerol phosphate. 1-(2-Carboxyphenylamino)-1-deoxy-D-ribulose 5-phosphate <=> Indoleglycerol phosphate + CO2 + H2O (R03508, EC 4.1.1.48). Catalysed by indole-3-glycerol phosphate synthase: Mesci_3959.
5. Indoleglycerol phosphate <=> L-Tryptophan. L-Serine + Indoleglycerol phosphate <=> L-Tryptophan + D-Glyceraldehyde 3-phosphate + H2O (R02722, EC 4.2.1.20). Catalysed by tryptophan synthase alpha chain: Mesci_0451; tryptophan synthase beta chain: Mesci_0450.

## Glyoxylate cycle (module M00012, complete in this genome)
1. Acetyl-CoA + Oxaloacetate <=> Citrate. Citrate + CoA <=> Acetyl-CoA + H2O + Oxaloacetate (R00351, EC 2.3.3.1). Catalysed by citrate synthase: Mesci_1331, Mesci_1332, Mesci_3969.
2. Citrate <=> cis-Aconitate. Citrate <=> cis-Aconitate + H2O (R01325, EC 4.2.1.3). Catalysed by aconitate hydratase A / 2-methylisocitrate dehydratase: Mesci_0969.
3. cis-Aconitate <=> Isocitrate. Isocitrate <=> cis-Aconitate + H2O (R01900, EC 4.2.1.3). Catalysed by aconitate hydratase A / 2-methylisocitrate dehydratase: Mesci_0969.
4. Isocitrate <=> Glyoxylate. Isocitrate <=> Succinate + Glyoxylate (R00479, EC 4.1.3.1). Catalysed by isocitrate/methylisocitrate lyase: Mesci_2416.
5. Acetyl-CoA + Glyoxylate <=> (S)-Malate. (S)-Malate + CoA <=> Acetyl-CoA + H2O + Glyoxylate (R00472, EC 2.3.3.9). Catalysed by malate synthase: Mesci_0739.
6. (S)-Malate <=> Oxaloacetate. (S)-Malate + NAD+ <=> Oxaloacetate + NADH + H+ (R00342, EC 1.1.1.37). Catalysed by malate dehydrogenase: Mesci_0987.

## Threonine biosynthesis, aspartate => homoserine => threonine (module M00018, complete in this genome)
1. L-Aspartate <=> 4-Phospho-L-aspartate. ATP + L-Aspartate <=> ADP + 4-Phospho-L-aspartate (R00480, EC 2.7.2.4). Catalysed by aspartate kinase: Mesci_1612.
2. 4-Phospho-L-aspartate <=> L-Aspartate 4-semialdehyde. L-Aspartate 4-semialdehyde + Orthophosphate + NADP+ <=> 4-Phospho-L-aspartate + NADPH + H+ (R02291, EC 1.2.1.11). Catalysed by aspartate-semialdehyde dehydrogenase: Mesci_0935.
3. L-Aspartate 4-semialdehyde <=> L-Homoserine. L-Homoserine + NAD+ <=> L-Aspartate 4-semialdehyde + NADH + H+ (R01773, EC 1.1.1.3). Catalysed by homoserine dehydrogenase: Mesci_4216. Alternatively: L-Homoserine + NADP+ <=> L-Aspartate 4-semialdehyde + NADPH + H+ (R01775, EC 1.1.1.3). Catalysed by homoserine dehydrogenase: Mesci_4216.
4. L-Homoserine <=> O-Phospho-L-homoserine. ATP + L-Homoserine <=> ADP + O-Phospho-L-homoserine (R01771, EC 2.7.1.39). Catalysed by homoserine kinase type II: Mesci_5016.
5. O-Phospho-L-homoserine <=> L-Threonine. O-Phospho-L-homoserine + H2O <=> L-Threonine + Orthophosphate (R01466, EC 4.2.3.1). Catalysed by threonine synthase: Mesci_5007.

## Leucine biosynthesis, 2-oxoisovalerate => 2-oxoisocaproate (module M00432, complete in this genome)
1. 3-Methyl-2-oxobutanoic acid + Acetyl-CoA <=> alpha-Isopropylmalate. alpha-Isopropylmalate + CoA <=> Acetyl-CoA + 3-Methyl-2-oxobutanoic acid + H2O (R01213, EC 2.3.3.13). Catalysed by 2-isopropylmalate synthase: Mesci_2085, Mesci_4792.
2. alpha-Isopropylmalate <=> (2R,3S)-3-Isopropylmalate. alpha-Isopropylmalate <=> 2-Isopropylmaleate + H2O (R03968, EC 4.2.1.33). Catalysed by 3-isopropylmalate/(R)-2-methylmalate dehydratase large subunit: Mesci_1009; 3-isopropylmalate/(R)-2-methylmalate dehydratase small subunit: Mesci_0927. Then: (2R,3S)-3-Isopropylmalate <=> 2-Isopropylmaleate + H2O (R04001, EC 4.2.1.33). Catalysed by 3-isopropylmalate/(R)-2-methylmalate dehydratase large subunit: Mesci_1009; 3-isopropylmalate/(R)-2-methylmalate dehydratase small subunit: Mesci_0927.
3. (2R,3S)-3-Isopropylmalate => 4-Methyl-2-oxopentanoate. (2R,3S)-3-Isopropylmalate + NAD+ <=> (2S)-2-Isopropyl-3-oxosuccinate + NADH + H+ (R04426, EC 1.1.1.85). Catalysed by 3-isopropylmalate dehydrogenase: Mesci_0931, Mesci_5396. Then: 4-Methyl-2-oxopentanoate + CO2 <=> (2S)-2-Isopropyl-3-oxosuccinate (R01652). Non-enzymatic.

## dTDP-L-Rha biosynthesis, Glc-1P => dTDP-L-Rha (module M00793, complete in this genome)
1. D-Glucose 1-phosphate <=> dTDP-glucose. dTTP + D-Glucose 1-phosphate <=> Diphosphate + dTDP-glucose (R02328, EC 2.7.7.24). Catalysed by glucose-1-phosphate thymidylyltransferase: Mesci_4970.
2. dTDP-glucose <=> dTDP-4-oxo-6-deoxy-D-glucose. dTDP-glucose <=> dTDP-4-oxo-6-deoxy-D-glucose + H2O (R06513, EC 4.2.1.46). Catalysed by dTDP-glucose 4,6-dehydratase: Mesci_4968.
3. dTDP-4-oxo-6-deoxy-D-glucose <=> dTDP-4-dehydro-beta-L-rhamnose (R06514, EC 5.1.3.13). Catalysed by dTDP-4-dehydrorhamnose 3,5-epimerase: Mesci_4969.
4. dTDP-4-dehydro-beta-L-rhamnose <=> dTDP-L-rhamnose. dTDP-L-rhamnose + NADP+ <=> dTDP-4-dehydro-beta-L-rhamnose + NADPH + H+ (R02777, EC 1.1.1.133). Catalysed by dTDP-4-dehydrorhamnose reductase: Mesci_4967.

## Cysteine biosynthesis, serine => cysteine (module M00021, complete in this genome)
1. L-Serine <=> O-Acetyl-L-serine. L-Serine + Acetyl-CoA <=> O-Acetyl-L-serine + CoA (R00586, EC 2.3.1.30). Catalysed by serine O-acetyltransferase: Mesci_3533.
2. O-Acetyl-L-serine + Hydrogen sulfide <=> L-Cysteine. O-Acetyl-L-serine + Hydrogen sulfide <=> L-Cysteine + Acetate (R00897, EC 2.5.1.47). Catalysed by cysteine synthase: Mesci_0745, Mesci_0773, Mesci_3672.

## C10-C20 isoprenoid biosynthesis, bacteria (module M00364, complete in this genome)
1. Dimethylallyl diphosphate + Isopentenyl diphosphate <=> Geranyl diphosphate. Dimethylallyl diphosphate + Isopentenyl diphosphate <=> Diphosphate + Geranyl diphosphate (R01658, EC 2.5.1.1). Catalysed by farnesyl diphosphate synthase: Mesci_1370, Mesci_5649.
2. Geranyl diphosphate + Isopentenyl diphosphate <=> trans,trans-Farnesyl diphosphate. Geranyl diphosphate + Isopentenyl diphosphate <=> Diphosphate + trans,trans-Farnesyl diphosphate (R02003, EC 2.5.1.10). Catalysed by farnesyl diphosphate synthase: Mesci_1370, Mesci_5649.
3. trans,trans-Farnesyl diphosphate + Isopentenyl diphosphate <=> Geranylgeranyl diphosphate. Reaction R02061. No gene is listed for this step.

## Photorespiration (module M00532, partly present)
1. D-Ribulose 1,5-bisphosphate <=> 2-Phosphoglycolate + 3-Phospho-D-glycerate. D-Ribulose 1,5-bisphosphate + Oxygen <=> 3-Phospho-D-glycerate + 2-Phosphoglycolate (R03140, EC 4.1.1.39). Catalysed by ribulose-bisphosphate carboxylase large chain: Mesci_4283; ribulose-bisphosphate carboxylase small chain: Mesci_4284.
2. 2-Phosphoglycolate <=> Glycolate. 2-Phosphoglycolate + H2O <=> Glycolate + Orthophosphate (R01334, EC 3.1.3.18). Catalysed by phosphoglycolate phosphatase: Mesci_0124, Mesci_3885, Mesci_4288.
3. Glycolate + Oxygen <=> Glyoxylate + Hydrogen peroxide (R00475, EC 1.1.3.15). Catalysed by glycolate dehydrogenase FAD-linked subunit: Mesci_2524; glycolate dehydrogenase FAD-binding subunit: Mesci_2525; glycolate dehydrogenase iron-sulfur subunit: Mesci_2526.
4. Hydrogen peroxide <=> Oxygen. 2 Hydrogen peroxide <=> Oxygen + 2 H2O (R00009, EC 1.11.1.6). Catalysed by catalase: Mesci_5465.
5. From the product of step 3: Glyoxylate + L-Glutamate <=> 2-Oxoglutarate + Glycine. Glycine + 2-Oxoglutarate <=> Glyoxylate + L-Glutamate (R00372, EC 2.6.1.44). Catalysed by alanine-glyoxylate transaminase / serine-glyoxylate transaminase / serine-pyruvate transaminase: Mesci_2041.
* Alternative to step 5: Glyoxylate => Glycine. L-Alanine + Glyoxylate <=> Pyruvate + Glycine (R00369, EC 2.6.1.44). Catalysed by alanine-glyoxylate transaminase / serine-glyoxylate transaminase / serine-pyruvate transaminase: Mesci_2041.
6. Glycine <=> L-Serine. 5,10-Methylenetetrahydrofolate + Glycine + H2O <=> Tetrahydrofolate + L-Serine (R00945, EC 2.1.2.1). Catalysed by glycine hydroxymethyltransferase: Mesci_2043, Mesci_4481, Mesci_5634.
7. L-Serine + Glyoxylate <=> Hydroxypyruvate + Glycine (R00588, EC 2.6.1.45). Catalysed by alanine-glyoxylate transaminase / serine-glyoxylate transaminase / serine-pyruvate transaminase: Mesci_2041.
8. Hydroxypyruvate <=> D-Glycerate. D-Glycerate + NAD+ <=> Hydroxypyruvate + NADH + H+ (R01388, EC 1.1.1.26, 1.1.1.81). Catalysed by glyoxylate reductase: Mesci_0006; glyoxylate/hydroxypyruvate reductase: Mesci_0071. Alternatively: D-Glycerate + NADP+ <=> Hydroxypyruvate + NADPH + H+ (R01392, EC 1.1.1.79, 1.1.1.81). Catalysed by glyoxylate/hydroxypyruvate reductase: Mesci_0071.
9. D-Glycerate <=> 3-Phospho-D-glycerate. Reaction R01514. No gene is listed for this step.
10. From the product of step 7: Glycine <=> Ammonia. Glycine + Tetrahydrofolate + NAD+ <=> 5,10-Methylenetetrahydrofolate + Ammonia + CO2 + NADH + H+ (R01221, EC 1.4.1.27). Catalysed by glycine cleavage system P protein (glycine dehydrogenase): Mesci_4180; dihydrolipoyl dehydrogenase: Mesci_0884, Mesci_0995, Mesci_3699; glycine cleavage system T protein (aminomethyltransferase): Mesci_0695, Mesci_4178; glycine cleavage system H protein: Mesci_4179.

## Heme biosynthesis, plants and bacteria, glutamate => heme (module M00121, partly present)
1. L-Glutamate <=> L-Glutamyl-tRNA(Glu). tRNA(Glu) + L-Glutamate + ATP <=> L-Glutamyl-tRNA(Glu) + Diphosphate + AMP (R05578, EC 6.1.1.17). Catalysed by glutamyl-tRNA synthetase: Mesci_3968, Mesci_4115.
2. L-Glutamyl-tRNA(Glu) <=> (S)-4-Amino-5-oxopentanoate. Reaction R04109. No gene is listed for this step.
3. (S)-4-Amino-5-oxopentanoate <=> 5-Aminolevulinate. 5-Aminolevulinate <=> (S)-4-Amino-5-oxopentanoate (R02272, EC 5.4.3.8). Catalysed by glutamate-1-semialdehyde 2,1-aminomutase: Mesci_0259, Mesci_0357, Mesci_5746.
4. 5-Aminolevulinate <=> Porphobilinogen. 2 5-Aminolevulinate <=> Porphobilinogen + 2 H2O (R00036, EC 4.2.1.24). Catalysed by porphobilinogen synthase: Mesci_4488.
5. Porphobilinogen <=> Hydroxymethylbilane. 4 Porphobilinogen + H2O <=> Hydroxymethylbilane + 4 Ammonia (R00084, EC 2.5.1.61). Catalysed by hydroxymethylbilane synthase: Mesci_1049.
6. Hydroxymethylbilane <=> Uroporphyrinogen III. Hydroxymethylbilane <=> Uroporphyrinogen III + H2O (R03165, EC 4.2.1.75). Catalysed by uroporphyrinogen-III synthase: Mesci_1050.
7. Uroporphyrinogen III <=> Coproporphyrinogen III. Uroporphyrinogen III <=> Coproporphyrinogen III + 4 CO2 (R03197, EC 4.1.1.37). Catalysed by uroporphyrinogen decarboxylase: Mesci_0869.
8. Coproporphyrinogen III <=> Protoporphyrinogen IX. Coproporphyrinogen III + Oxygen <=> Protoporphyrinogen IX + 2 CO2 + 2 H2O (R03220, EC 1.3.3.3). Catalysed by coproporphyrinogen III oxidase: Mesci_2135. Alternatively: Coproporphyrinogen III + 2 S-Adenosyl-L-methionine <=> Protoporphyrinogen IX + 2 CO2 + 2 L-Methionine + 2 5'-Deoxyadenosine (R06895, EC 1.3.98.3). Catalysed by oxygen-independent coproporphyrinogen III oxidase: Mesci_5512, Mesci_5641, Mesci_6052.
9. Protoporphyrinogen IX => Protoporphyrin. Protoporphyrinogen IX + 3 Acceptor <=> Protoporphyrin + 3 Reduced acceptor (R12605, EC 1.3.99.-). Catalysed by protoporphyrinogen IX oxidase: Mesci_0870.
10. Protoporphyrin <=> Heme. Protoporphyrin + Fe2+ <=> Heme + 2 H+ (R00310, EC 4.98.1.1). Catalysed by protoporphyrin/coproporphyrin ferrochelatase: Mesci_1887.

## Riboflavin biosynthesis, plants and bacteria, GTP => riboflavin/FMN/FAD (module M00125, partly present)
1. GTP <=> 2,5-Diamino-6-(5-phospho-D-ribosylamino)pyrimidin-4(3H)-one. GTP + 4 H2O <=> Formate + 2,5-Diamino-6-(5-phospho-D-ribosylamino)pyrimidin-4(3H)-one + 2 Orthophosphate (R00425, EC 3.5.4.25). Catalysed by 3,4-dihydroxy 2-butanone 4-phosphate synthase / GTP cyclohydrolase II: Mesci_5046.
2. 2,5-Diamino-6-(5-phospho-D-ribosylamino)pyrimidin-4(3H)-one <=> 5-Amino-6-(5'-phosphoribosylamino)uracil. 2,5-Diamino-6-(5-phospho-D-ribosylamino)pyrimidin-4(3H)-one + H2O <=> 5-Amino-6-(5'-phosphoribosylamino)uracil + Ammonia (R03459, EC 3.5.4.26). Catalysed by diaminohydroxyphosphoribosylaminopyrimidine deaminase / 5-amino-6-(5-phosphoribosylamino)uracil reductase: Mesci_4478.
3. 5-Amino-6-(5'-phosphoribosylamino)uracil <=> 5-Amino-6-(5'-phospho-D-ribitylamino)uracil. 5-Amino-6-(5'-phospho-D-ribitylamino)uracil + NADP+ <=> 5-Amino-6-(5'-phosphoribosylamino)uracil + NADPH + H+ (R03458, EC 1.1.1.193). Catalysed by diaminohydroxyphosphoribosylaminopyrimidine deaminase / 5-amino-6-(5-phosphoribosylamino)uracil reductase: Mesci_4478.
4. 5-Amino-6-(5'-phospho-D-ribitylamino)uracil <=> 5-Amino-6-(1-D-ribitylamino)uracil. Reaction R07280. No gene is listed for this step.
5. New starting compound: D-Ribulose 5-phosphate <=> L-3,4-Dihydroxybutan-2-one 4-phosphate. D-Ribulose 5-phosphate <=> L-3,4-Dihydroxybutan-2-one 4-phosphate + Formate (R07281, EC 4.1.99.12). Catalysed by 3,4-dihydroxy 2-butanone 4-phosphate synthase / GTP cyclohydrolase II: Mesci_5046.
6. 5-Amino-6-(1-D-ribitylamino)uracil + L-3,4-Dihydroxybutan-2-one 4-phosphate <=> 6,7-Dimethyl-8-(D-ribityl)lumazine. 5-Amino-6-(1-D-ribitylamino)uracil + L-3,4-Dihydroxybutan-2-one 4-phosphate <=> 6,7-Dimethyl-8-(D-ribityl)lumazine + 2 H2O + Orthophosphate (R04457, EC 2.5.1.78). Catalysed by 6,7-dimethyl-8-ribityllumazine synthase: Mesci_4474, Mesci_5177.
7. 6,7-Dimethyl-8-(D-ribityl)lumazine <=> Riboflavin. 2 6,7-Dimethyl-8-(D-ribityl)lumazine <=> Riboflavin + 5-Amino-6-(1-D-ribitylamino)uracil (R00066, EC 2.5.1.9). Catalysed by riboflavin synthase: Mesci_4477.
8. Riboflavin <=> FMN. ATP + Riboflavin <=> ADP + FMN (R00549, EC 2.7.1.26). Catalysed by riboflavin kinase / FMN adenylyltransferase: Mesci_4595.
9. FMN <=> FAD. ATP + FMN <=> Diphosphate + FAD (R00161, EC 2.7.7.2). Catalysed by riboflavin kinase / FMN adenylyltransferase: Mesci_4595.

## C5 isoprenoid biosynthesis, non-mevalonate pathway (module M00096, partly present)
1. D-Glyceraldehyde 3-phosphate + Pyruvate <=> 1-Deoxy-D-xylulose 5-phosphate. Pyruvate + D-Glyceraldehyde 3-phosphate <=> 1-Deoxy-D-xylulose 5-phosphate + CO2 (R05636, EC 2.2.1.7). Catalysed by 1-deoxy-D-xylulose-5-phosphate synthase: Mesci_5036.
2. 1-Deoxy-D-xylulose 5-phosphate <=> 2-C-Methyl-D-erythritol 4-phosphate. Reaction R05688. No gene is listed for this step.
3. 2-C-Methyl-D-erythritol 4-phosphate <=> 4-(Cytidine 5'-diphospho)-2-C-methyl-D-erythritol. 2-C-Methyl-D-erythritol 4-phosphate + CTP <=> 4-(Cytidine 5'-diphospho)-2-C-methyl-D-erythritol + Diphosphate (R05633, EC 2.7.7.60). Catalysed by 2-C-methyl-D-erythritol 4-phosphate cytidylyltransferase / 2-C-methyl-D-erythritol 2,4-cyclodiphosphate synthase: Mesci_3705.
4. 4-(Cytidine 5'-diphospho)-2-C-methyl-D-erythritol <=> 2-Phospho-4-(cytidine 5'-diphospho)-2-C-methyl-D-erythritol. 4-(Cytidine 5'-diphospho)-2-C-methyl-D-erythritol + ATP <=> 2-Phospho-4-(cytidine 5'-diphospho)-2-C-methyl-D-erythritol + ADP (R05634, EC 2.7.1.148). Catalysed by 4-diphosphocytidyl-2-C-methyl-D-erythritol kinase: Mesci_5082.
5. 2-Phospho-4-(cytidine 5'-diphospho)-2-C-methyl-D-erythritol <=> 2-C-Methyl-D-erythritol 2,4-cyclodiphosphate. 2-Phospho-4-(cytidine 5'-diphospho)-2-C-methyl-D-erythritol <=> 2-C-Methyl-D-erythritol 2,4-cyclodiphosphate + CMP (R05637, EC 4.6.1.12). Catalysed by 2-C-methyl-D-erythritol 4-phosphate cytidylyltransferase / 2-C-methyl-D-erythritol 2,4-cyclodiphosphate synthase: Mesci_3705.
6. 2-C-Methyl-D-erythritol 2,4-cyclodiphosphate <=> 1-Hydroxy-2-methyl-2-butenyl 4-diphosphate. 2-C-Methyl-D-erythritol 2,4-cyclodiphosphate + 2 Reduced ferredoxin <=> 1-Hydroxy-2-methyl-2-butenyl 4-diphosphate + H2O + 2 Oxidized ferredoxin (R08689, EC 1.17.7.1). Catalysed by (E)-4-hydroxy-3-methylbut-2-enyl-diphosphate synthase: Mesci_1364. Alternatively: 1-Hydroxy-2-methyl-2-butenyl 4-diphosphate + H2O + Oxidized flavodoxin <=> 2-C-Methyl-D-erythritol 2,4-cyclodiphosphate + Reduced flavodoxin (R10859, EC 1.17.7.3). Catalysed by (E)-4-hydroxy-3-methylbut-2-enyl-diphosphate synthase: Mesci_1364.
7. 1-Hydroxy-2-methyl-2-butenyl 4-diphosphate <=> Isopentenyl diphosphate. 1-Hydroxy-2-methyl-2-butenyl 4-diphosphate + 2 Reduced ferredoxin + 2 H+ <=> Isopentenyl diphosphate + 2 Oxidized ferredoxin + H2O (R05884, EC 1.17.7.4). Catalysed by 4-hydroxy-3-methylbut-2-en-1-yl diphosphate reductase: Mesci_5017.
8. Isopentenyl diphosphate <=> Dimethylallyl diphosphate (R01123, EC 5.3.3.2). Catalysed by isopentenyl-diphosphate Delta-isomerase: Mesci_5652.

## Lysine biosynthesis, DAP aminotransferase pathway, aspartate => lysine (module M00527, partly present)
1. L-Aspartate <=> 4-Phospho-L-aspartate. Reaction R00480 (Mesci_1612), as in step 1 of module M00018.
2. 4-Phospho-L-aspartate <=> L-Aspartate 4-semialdehyde. Reaction R02291 (Mesci_0935), as in step 2 of module M00018.
3. L-Aspartate 4-semialdehyde <=> (2S,4S)-4-Hydroxy-2,3,4,5-tetrahydrodipicolinate. L-Aspartate 4-semialdehyde + Pyruvate <=> (2S,4S)-4-Hydroxy-2,3,4,5-tetrahydrodipicolinate + H2O (R10147, EC 4.3.3.7). Catalysed by 4-hydroxy-tetrahydrodipicolinate synthase: Mesci_4019, Mesci_4833.
4. (2S,4S)-4-Hydroxy-2,3,4,5-tetrahydrodipicolinate <=> 2,3,4,5-Tetrahydrodipicolinate. 2,3,4,5-Tetrahydrodipicolinate + NAD+ + H2O <=> (2S,4S)-4-Hydroxy-2,3,4,5-tetrahydrodipicolinate + NADH + H+ (R04198, EC 1.17.1.8). Catalysed by 4-hydroxy-tetrahydrodipicolinate reductase: Mesci_0752, Mesci_4691. Alternatively: 2,3,4,5-Tetrahydrodipicolinate + NADP+ + H2O <=> (2S,4S)-4-Hydroxy-2,3,4,5-tetrahydrodipicolinate + NADPH + H+ (R04199, EC 1.17.1.8). Catalysed by 4-hydroxy-tetrahydrodipicolinate reductase: Mesci_0752, Mesci_4691.
5. 2,3,4,5-Tetrahydrodipicolinate <=> LL-2,6-Diaminoheptanedioate. Reaction R07613. No gene is listed for this step.
6. LL-2,6-Diaminoheptanedioate <=> meso-2,6-Diaminoheptanedioate (R02735, EC 5.1.1.7). Catalysed by diaminopimelate epimerase: Mesci_0982.
7. meso-2,6-Diaminoheptanedioate <=> L-Lysine. meso-2,6-Diaminoheptanedioate <=> L-Lysine + CO2 (R00451, EC 4.1.1.20). Catalysed by diaminopimelate decarboxylase: Mesci_1559.

## Siroheme biosynthesis, glutamyl-tRNA => siroheme (module M00846, partly present)
1. L-Glutamyl-tRNA(Glu) <=> (S)-4-Amino-5-oxopentanoate. Reaction R04109. No gene is listed for this step.
2. (S)-4-Amino-5-oxopentanoate <=> 5-Aminolevulinate. Reaction R02272 (Mesci_0259, Mesci_0357, Mesci_5746), as in step 3 of module M00121.
3. 5-Aminolevulinate <=> Porphobilinogen. Reaction R00036 (Mesci_4488), as in step 4 of module M00121.
4. Porphobilinogen <=> Hydroxymethylbilane. Reaction R00084 (Mesci_1049), as in step 5 of module M00121.
5. Hydroxymethylbilane <=> Uroporphyrinogen III. Reaction R03165 (Mesci_1050), as in step 6 of module M00121.
6. Uroporphyrinogen III <=> Precorrin 2. 2 S-Adenosyl-L-methionine + Uroporphyrinogen III <=> 2 S-Adenosyl-L-homocysteine + Precorrin 2 (R03194, EC 2.1.1.107). Catalysed by uroporphyrin-III C-methyltransferase / precorrin-2 dehydrogenase / sirohydrochlorin ferrochelatase: Mesci_1716; uroporphyrin-III C-methyltransferase: Mesci_3271.
7. Precorrin 2 <=> Sirohydrochlorin. Precorrin 2 + NAD+ <=> Sirohydrochlorin + NADH + H+ (R03947, EC 1.3.1.76). Catalysed by uroporphyrin-III C-methyltransferase / precorrin-2 dehydrogenase / sirohydrochlorin ferrochelatase: Mesci_1716.
8. Sirohydrochlorin <=> Siroheme. Siroheme + 2 H+ <=> Fe2+ + Sirohydrochlorin (R02864, EC 4.99.1.4). Catalysed by uroporphyrin-III C-methyltransferase / precorrin-2 dehydrogenase / sirohydrochlorin ferrochelatase: Mesci_1716.

## Ubiquinone biosynthesis, prokaryotes, chorismate (+ polyprenyl-PP) => ubiquinol (module M00117, partly present)
1. Chorismate <=> 4-Hydroxybenzoate. Reaction R01302. No gene is listed for this step.
